Pentose phosphate pathway in Catonella morbi ATCC 51271
Subsystem of EMBL GEMs Catonella morbi ATCC 51271, a genome-scale metabolic model of Catonella morbi ATCC 51271. It holds 9 reactions and 14 genes.
The model file names no subsystems; reactions are grouped by the subsystem or pathway that their identifiers have in BiGG, VMH, KEGG or MetaCyc, so a group may be only a fragment of its pathway.

1. 2-dehydro-3-deoxy-phosphogluconate aldolase, EC 4.1.2.55
   2-Dehydro-3-deoxy-D-gluconate 6-phosphate → Glyceraldehyde 3-phosphate + Pyruvate  (cytosol)
   Genes: WP_023355527.1

2. Transaldolase, EC 2.2.1.2
   Glyceraldehyde 3-phosphate + Sedoheptulose 7-phosphate ⇌ D-Erythrose 4-phosphate + D-Fructose 6-phosphate  (cytosol)
   Genes: WP_035041074.1

3. Sedoheptulose 1,7-bisphosphate D-glyceraldehyde-3-phosphate-lyase, EC 4.1.2.13
   Sedoheptulose 1,7-bisphosphate ⇌ Dihydroxyacetone phosphate + D-Erythrose 4-phosphate  (cytosol)
   Genes: WP_035039560.1 or WP_035041370.1

4. Transketolase, EC 2.2.1.1
   D-Erythrose 4-phosphate + D-Xylulose 5-phosphate ⇌ D-Fructose 6-phosphate + Glyceraldehyde 3-phosphate  (cytosol)
   Genes: WP_023354870.1 or (WP_023355493.1 and WP_023355494.1)

5. Transketolase, EC 2.2.1.1
   Alpha-D-Ribose 5-phosphate + D-Xylulose 5-phosphate ⇌ Glyceraldehyde 3-phosphate + Sedoheptulose 7-phosphate  (cytosol)
   Genes: WP_023354870.1 or (WP_023355493.1 and WP_023355494.1)

6. Phosphofructokinase (s7p), EC 2.7.1.11
   ATP + Sedoheptulose 7-phosphate → ADP + H+ + Sedoheptulose 1,7-bisphosphate  (cytosol)
   Genes: WP_023354301.1 or WP_023355239.1

7. Glucose 6 phosphate isomerase, EC 5.3.1.9
   D-Glucose 6-phosphate ⇌ Beta D glucose 6 phosphate  (cytosol)
   Genes: WP_023353658.1

8. Ribose-5-phosphate isomerase, EC 5.3.1.6
   Alpha-D-Ribose 5-phosphate ⇌ D-Ribulose 5-phosphate  (cytosol)
   Genes: WP_023354196.1 or WP_023356073.1 or WP_035040334.1

9. Ribulose 5-phosphate 3-epimerase, EC 5.1.3.1
   D-Ribulose 5-phosphate ⇌ D-Xylulose 5-phosphate  (cytosol)
   Genes: WP_023354416.1

Genes: WP_023355527.1, WP_035039560.1, WP_035041370.1, WP_023353658.1, WP_023354301.1, WP_023355239.1, WP_023354416.1, WP_023354196.1, WP_023356073.1, WP_035040334.1, WP_035041074.1, WP_023354870.1, WP_023355493.1, WP_023355494.1